One subsystem of Path2Models BMID000000141025, a genome-scale metabolic model of Buchnera aphidicola subsp. Cinara cedri (strain Cc): 10 reactions and 14 genes.
The model assigns no subsystems; reactions are grouped by the KEGG pathway of their KEGG reaction, so a group may be only a fragment of its pathway. Arrows are two-way because the pipeline did not curate directions.

reaction | equation | compartment | EC | gene rule | PMID
2-(Nomega-L-arginino)succinate arginine-lyase (fumarate-forming) | L-argininium(1+) + fumarate(2-) <=> (N(omega)-L-arginino)succinate(1-) | intracellular | 4.3.2.1 | BCc_033 or MetaCyc_BU051_MONOMER | -
L-Citrulline:L-aspartate ligase (AMP-forming) | H(+) + diphosphate(3-) + AMP + (N(omega)-L-arginino)succinate(1-) <=> L-citrulline zwitterion + ATP + L-aspartate(1-) | intracellular | 6.3.4.5 | BCc_032 or MetaCyc_BU050_MONOMER | -
Carbamoyl-phosphate:L-ornithine carbamoyltransferase | H(+) + L-citrulline zwitterion + phosphate <=> L-ornithinium(1+) + carbamoyl phosphate(2-) | intracellular | 2.1.3.3 | BCc_224 or MetaCyc_BU368_MONOMER | -
N2-Acetyl-L-ornithine amidohydrolase | H2O + N(2)-acetyl-L-ornithine zwitterion <=> L-ornithinium(1+) + acetate | intracellular | 3.5.1.14, 3.5.1.16 | MetaCyc_BU047_MONOMER | -
ATP:N-acetyl-L-glutamate 5-phosphotransferase | ATP + N-acetyl-L-glutamate(2-) <=> N-acetyl-L-gamma-glutamyl phosphate(3-) + ADP | intracellular | 2.7.2.8 | BCc_031 or MetaCyc_BU049_MONOMER | -
N-acetyl-L-glutamate-5-semialdehyde:NADP+ 5-oxidoreductase (phosphrylating) | H(+) + N-acetyl-L-gamma-glutamyl phosphate(3-) + NADPH <=> 2-acetamido-5-oxopentanoate + NADP(+) + phosphate | intracellular | 1.2.1.38 | MetaCyc_BU048_MONOMER | -
N2-Acetyl-L-ornithine:2-oxoglutarate aminotransferase | 2-oxoglutarate + N(2)-acetyl-L-ornithine zwitterion <=> 2-acetamido-5-oxopentanoate + L-glutamate | intracellular | 2.6.1.11 | MetaCyc_BU534_MONOMER | -
acetyl-CoA:L-glutamate N-acetyltransferase | H(+) + CoA + N-acetyl-L-glutamate(2-) <=> acetyl-CoA(4-) + L-glutamate | intracellular | 2.1.4.1, 2.3.1.1 | MetaCyc_BU456_MONOMER | -
S-adenosylmethioninamine:putrescine 3-aminopropyltransferase | H(+) + spermidine(3+) + 5'-S-methyl-5'-thioadenosine <=> putrescine + S-adenosylmethioninaminium | intracellular | 2.5.1.16 | MetaCyc_BU209_MONOMER | -
S-adenosyl-L-methionine carboxy-lyase [(5-deoxy-5-adenosyl)(3-aminopropyl)methylsulfonium-forming] | H(+) + S-adenosyl-L-methionine <=> CO(2) + S-adenosylmethioninaminium | intracellular | 4.1.1.50 | MetaCyc_BU208_MONOMER | -

Subsystem: Arginine and proline metabolism